One subsystem of model_r1 (LabFisUFV/lista-GEM), a genome-scale metabolic model of an organism or community that the file does not name: 4 reactions and 4 genes.

reaction | equation | compartment | EC | gene rule | PMID
acetyl-CoA carboxylase, reaction | acetyl-CoA + ATP + bicarbonate → ADP + H+ + malonyl-CoA + phosphate | cytoplasm | 6.3.4.14 | ODQ75673.1 and ODQ72018.1 | -
adenosylmethionine-8-amino-7-oxononanoate transaminase | 8-amino-7-oxononanoate + S-adenosyl-L-methionine ⇌ 7,8-diaminononanoate + S-adenosyl-4-methylthio-2-oxobutanoate | cytoplasm | 2.6.1.62 | ODQ71253.1 | -
biotin synthase | dethiobiotin + polysulphur ⇌ biotin + 2 H+ | cytoplasm | 2.8.1.6 | ODQ73918.1 | -
biotin-[acetyl-CoA-carboxylase] ligase | ATP + biotin + H+ → biotinyl-5'-AMP + diphosphate | cytoplasm | 6.3.4.-, 6.3.4.10, 6.3.4.11, 6.3.4.15, 6.3.4.9 | ODQ75673.1 | -

Genes: ODQ75673.1, ODQ72018.1, ODQ71253.1, ODQ73918.1

Subsystem: Biotin metabolism